One subsystem of C_beijerinckii_13821 (DriesClose/Validation-PaRMMoSaHN), a genome-scale metabolic model of an organism or community that the file does not name: 22 reactions and 17 genes.

reaction | equation | compartment | EC | gene rule | PMID
D-Fructose-1,6-bisphosphate 1-phosphohydrolase | H2O + D-fructose-1,6-bisphosphate => Phosphate + D-fructose-6-phosphate | cytosol | 3.1.3.11 | EGBHEG_03525 or EGBHEG_08660 | -
D-Fructose 6-phosphate:D-glyceraldehyde-3-phosphate glycolaldehyde transferase | D-fructose-6-phosphate + Glyceraldehyde3-phosphate <=> D-Xylulose5-phosphate + D-Erythrose4-phosphate | cytosol | 2.2.1.1 | EGBHEG_03105 or EGBHEG_07880 or EGBHEG_07930 or EGBHEG_09055 | -
D-Ribulose-5-phosphate 3-epimerase | D-Ribulose5-phosphate <=> D-Xylulose5-phosphate | cytosol | 5.1.3.1 | EGBHEG_07920 or EGBHEG_09675 or EGBHEG_19430 or EGBHEG_25675 | -
Sedoheptulose-7-phosphate:D-glyceraldehyde-3-phosphate glycolaldehyde transferase | Glyceraldehyde3-phosphate + Sedoheptulose7-phosphate <=> ribose-5-phosphate + D-Xylulose5-phosphate | cytosol | 2.2.1.1 | EGBHEG_03105 or EGBHEG_07880 or EGBHEG_07930 or EGBHEG_09055 | -
D-ribose-5-phosphate aldose-ketose-isomerase | ribose-5-phosphate <=> D-Ribulose5-phosphate | cytosol | 5.3.1.6 | EGBHEG_03010 | -
D-ribose-5-phosphate aldose-ketose-isomerase | alpha-D-Ribose 5-phosphate <=> D-Ribulose5-phosphate | cytosol | 5.3.1.6 | EGBHEG_03010 | -
sedoheptulose-7-phosphate:D-glyceraldehyde-3-phosphate glycolaldehydetransferase | ribose-5-phosphate + Aminofructose 6-phosphate <=> Sedoheptulose7-phosphate + Iminoerythrose 4-phosphate | cytosol | 2.2.1.1 | EGBHEG_03105 or EGBHEG_07880 or EGBHEG_07930 or EGBHEG_09055 | -
D-Sedoheptulose-7-phosphate:thiamin diphosphate glycolaldehydetransferase | TPP + Sedoheptulose7-phosphate <=> ribose-5-phosphate + 2-(1,2-Dihydroxyethyl)-TPP | cytosol | 2.2.1.1 | EGBHEG_03105 or EGBHEG_07880 or EGBHEG_07930 or EGBHEG_09055 | -
D-xylulose-5-phosphate:thiamin diphosphate glycolaldehydetransferase | TPP + D-Xylulose5-phosphate <=> Glyceraldehyde3-phosphate + 2-(1,2-Dihydroxyethyl)-TPP | cytosol | 2.2.1.1 | EGBHEG_03105 or EGBHEG_07880 or EGBHEG_07930 or EGBHEG_09055 | -
D-glyceraldehyde-3-phosphate aldose-ketose-isomerase | Glyceraldehyde3-phosphate <=> Glycerone-phosphate | cytosol | 5.3.1.1 | EGBHEG_07860 or EGBHEG_25940 | -
D-fructose-1,6-bisphosphate D-glyceraldehyde-3-phosphate-lyase (glycerone-phosphate-forming) | D-fructose-1,6-bisphosphate <=> Glycerone-phosphate + Glyceraldehyde3-phosphate | cytosol | 4.1.2.13, 4.1.2.7 | EGBHEG_00765 or EGBHEG_16535 | -
Sedoheptulose 1,7-bisphosphate D-glyceraldehyde-3-phosphate-lyase | Sedoheptulose 1,7-bisphosphate <=> Glycerone-phosphate + D-Erythrose4-phosphate | cytosol | 4.1.2.13, 4.1.2.7 | EGBHEG_00765 or EGBHEG_16535 | -
D-Fructose 1-phosphate D-glyceraldehyde-3-phosphate-lyase | D-fructose-1-phosphate <=> Glycerone-phosphate + D-Glyceraldehyde | cytosol | 4.1.2.13, 4.1.2.7 | EGBHEG_00765 or EGBHEG_16535 | -
beta-D-fructose-1,6-bisphosphate D-glyceraldehyde-3-phosphate-lyase (glycerone-phosphate-forming) | 1,6-di-O-phosphonato-beta-D-fructofuranose <=> Glycerone-phosphate + Glyceraldehyde3-phosphate | cytosol | 4.1.2.13, 4.1.2.7 | EGBHEG_00765 or EGBHEG_16535 | -
Sedoheptulose-7-phosphate:D-glyceraldehyde-3-phosphate glycolaldehyde transferase | Glyceraldehyde3-phosphate + Sedoheptulose7-phosphate <=> D-Xylulose5-phosphate + alpha-D-Ribose 5-phosphate | cytosol | 2.2.1.1 | EGBHEG_03105 or EGBHEG_07880 or EGBHEG_07930 or EGBHEG_09055 | -
beta-D-Fructose 6-phosphate:D-glyceraldehyde-3-phosphate glycolaldehyde transferase | Glyceraldehyde3-phosphate + 6-O-phosphonato-beta-D-fructofuranose <=> D-Xylulose5-phosphate + D-Erythrose4-phosphate | cytosol | 2.2.1.1 | EGBHEG_03105 or EGBHEG_07880 or EGBHEG_07930 or EGBHEG_09055 | -
sedoheptulose-7-phosphate:D-glyceraldehyde-3-phosphate glycolaldehydetransferase | Aminofructose 6-phosphate + alpha-D-Ribose 5-phosphate <=> Sedoheptulose7-phosphate + Iminoerythrose 4-phosphate | cytosol | 2.2.1.1 | EGBHEG_03105 or EGBHEG_07880 or EGBHEG_07930 or EGBHEG_09055 | -
D-Sedoheptulose-7-phosphate:thiamin diphosphate glycolaldehydetransferase | TPP + Sedoheptulose7-phosphate <=> 2-(1,2-Dihydroxyethyl)-TPP + alpha-D-Ribose 5-phosphate | cytosol | 2.2.1.1 | EGBHEG_03105 or EGBHEG_07880 or EGBHEG_07930 or EGBHEG_09055 | -
ATP:3-phospho-D-glycerate 1-phosphotransferase | ATP + 3-Phosphoglycerate <=> ADP + 1,3-Bisphospho-D-glycerate | cytosol | 2.7.2.3 | EGBHEG_25935 | -
D-Glyceraldehyde-3-phosphate:NADP+ oxidoreductase(phosphorylating) | H+ + NADPH + 1,3-Bisphospho-D-glycerate => Phosphate + NADP + Glyceraldehyde3-phosphate | cytosol | 1.2.1.13 | EGBHEG_25930 | -
beta-D-Fructose 1,6-bisphosphate 1-phosphohydrolase | H2O + 1,6-di-O-phosphonato-beta-D-fructofuranose => Phosphate + 6-O-phosphonato-beta-D-fructofuranose | cytosol | 3.1.3.11 | EGBHEG_03525 or EGBHEG_08660 | -
Fructose-bisphosphatase | H2O + 1,6-di-O-phosphonato-beta-D-fructofuranose => Phosphate + D-fructose-6-phosphate | cytosol | 3.1.3.11 | EGBHEG_03525 or EGBHEG_08660 | -

Subsystem: Calvin-Benson-Bassham cycle